SRR9206118.asm1 (Gibbons-Lab/2021_microbiome_course_data): Folate biosynthesis
Organism: an organism or community that the file does not name
6 reactions and 4 genes.
The model file names no subsystems; reactions are grouped by the subsystem or pathway that their identifiers have in BiGG, VMH, KEGG or MetaCyc, so a group may be only a fragment of its pathway.

- 4-aminobenzoate-glutamate + H2O + H+ ⇌ 4-Aminobenzoate + D-Glutamate in the cytosol. DACL, no gene assigned.
- 2 Amino 4 hydroxy 6 hydroxymethyl 7 8 dihydropteridine + 4-Aminobenzoate → Dihydropteroate + H2O in the cytosol. Dihydropteroate synthase, encoded by k141_156_64.
- Folate + H+ + NADH → 7,8-Dihydrofolate + NAD+ in the cytosol. Dihydrofolate:NAD+ oxidoreductase (EC 1.5.1.3), encoded by k141_95_58.
- Dihydroneopterin → 2 Amino 4 hydroxy 6 hydroxymethyl 7 8 dihydropteridine + Glycolaldehyde in the cytosol. Dihydroneopterin aldolase, encoded by k141_147_25 or k141_155_12.
- Folate + 2 H+ + 2 NADH → 2 NAD+ + 5,6,7,8-Tetrahydrofolate in the cytosol. 5,6,7,8-Tetrahydrofolate:NAD+ oxidoreductase (EC 1.5.1.3), encoded by k141_95_58.
- Folate + 2 H+ + 2 NADPH → 2 NADP+ + 5,6,7,8-Tetrahydrofolate in the cytosol. 5,6,7,8-Tetrahydrofolate:NADP+ oxidoreductase (EC 1.5.1.3), encoded by k141_95_58.

Genes: k141_95_58, k141_147_25, k141_155_12, k141_156_64